iJB785 (SophiaSantos/DesignOptimizationMicrobialCommunities): Cell Envelope Biosynthesis
Organism: Synechococcus elongatus PCC 7942 = FACHB-805
56 reactions and 31 genes.
The model file names no subsystems; reactions are grouped by the subsystem or pathway that their identifiers have in BiGG, VMH, KEGG or MetaCyc, so a group may be only a fragment of its pathway.

- H+ + D-Glucose 1-phosphate + dTTP → Diphosphate + dTDP-glucose in the cytosol. Glucose-1-phosphate thymidylyltransferase (EC 2.7.7.24), encoded by Synpcc7942_2101.
- dTDP-glucose → H2O + 4,6-Dideoxy-4-oxo-dTDP-D-glucose in the cytosol. DTDPglucose 4,6-dehydratase (EC 4.2.1.46), encoded by Synpcc7942_2100.
- 4,6-Dideoxy-4-oxo-dTDP-D-glucose → dTDP-4-dehydro-6-deoxy-L-mannose in the cytosol. DTDP-4-dehydrorhamnose 3,5-epimerase (EC 5.1.3.13), encoded by Synpcc7942_0058 or Synpcc7942_2098.
- H+ + NADPH + dTDP-4-dehydro-6-deoxy-L-mannose → NADP+ + dTDP-6-deoxy-L-mannose in the cytosol. DTDP-4-dehydrorhamnose reductase (EC 1.1.1.133), encoded by Synpcc7942_2099.
- H+ + CTP + D-Glucose 1-phosphate → Diphosphate + CDP-glucose in the cytosol. Alpha-D-glucose cytidylyltransferase (EC 2.7.7.33), encoded by Synpcc7942_0062.
- CDP-glucose → H2O + CDP-4-dehydro-6-deoxy-D-glucose in the cytosol. CDP glucose 4 6 dehydratase (EC 4.2.1.45), encoded by Synpcc7942_0061.
- UTP + H+ + D-Glucose 1-phosphate ⇌ Diphosphate + UDP-glucose in the cytosol. UTP-glucose-1-phosphate uridylyltransferase (irreversible) (EC 2.7.7.64, 2.7.7.9), encoded by Synpcc7942_1973.
- 2 NAD+ + H2O + UDP-glucose → UDP-D-glucuronate + 3 H+ + 2 NADH in the cytosol. UDPglucose 6-dehydrogenase (EC 1.1.1.22), encoded by Synpcc7942_0973.
- alpha-D-Glucosamine 1-phosphate + Acetyl-CoA → H+ + CoA + N-Acetyl-alpha-D-glucosamine 1-phosphate in the cytosol. Glucosamine-1-phosphate N-acetyltransferase (EC 2.3.1.157, 2.3.1.4), encoded by Synpcc7942_0288.
- UTP + H+ + N-Acetyl-alpha-D-glucosamine 1-phosphate → Diphosphate + UDP-N-acetyl-D-glucosamine in the cytosol. UDP-N-acetylglucosamine diphosphorylase (EC 2.7.7.23), encoded by Synpcc7942_0288.
- UDP-N-acetyl-D-glucosamine ⇌ UDP-N-acetyl-D-mannosamine in the cytosol. UDP-N-acetylglucosamine 2-epimerase (EC 5.1.3.14), encoded by Synpcc7942_0552.
- UDP-N-acetyl-D-glucosamine + Phosphoenolpyruvate → UDP-N-acetyl-3-(1-carboxyvinyl)-D-glucosamine + Orthophosphate in the cytosol. UDP-N-acetylglucosamine 1-carboxyvinyltransferase (EC 2.5.1.7), encoded by Synpcc7942_0715.
- H+ + NADPH + UDP-N-acetyl-3-(1-carboxyvinyl)-D-glucosamine ⇌ NADP+ + UDP-N-acetylmuramate in the cytosol. UDP-N-acetylenolpyruvoylglucosamine reductase (EC 1.3.1.98), encoded by Synpcc7942_1740.
- L-Alanine + ATP + UDP-N-acetylmuramate → H+ + Orthophosphate + UDP-N-acetylmuramoyl-L-alanine + ADP in the cytosol. UDP-N-acetylmuramoyl-L-alanine synthetase (EC 6.3.2.8), encoded by Synpcc7942_1741.
- ATP + UDP-N-acetylmuramoyl-L-alanine + D-Glutamate → H+ + UDP-N-acetylmuramoyl-L-alanyl-D-glutamate + Orthophosphate + ADP in the cytosol. UDP-N-acetylmuramoyl-L-alanyl-D-glutamate synthetase (EC 6.3.2.9), encoded by Synpcc7942_1667.
- ATP + UDP-N-acetylmuramoyl-L-alanyl-D-glutamate + meso-2,6-Diaminoheptanedioate → H+ + Orthophosphate + ADP + UDP-N-acetylmuramoyl-L-alanyl-D-gamma-glutamyl-meso-2,6-diaminopimelate in the cytosol. UDP-N-acetylmuramoyl-L-alanyl-D-glutamyl-meso-2,6-diaminopimelate synthetase (EC 6.3.2.13), encoded by Synpcc7942_1484.
- ATP + D-Alanyl-D-alanine + UDP-N-acetylmuramoyl-L-alanyl-D-gamma-glutamyl-meso-2,6-diaminopimelate → H+ + UDP-N-acetylmuramoyl-L-alanyl-D-glutamyl-6-carboxy-L-lysyl-D-alanyl-D-alanine + Orthophosphate + ADP in the cytosol. UDP-N-acetylmuramoyl-L-alanyl-D-glutamyl-meso-2,6-diaminopimeloyl-D-alanyl-D-alanine synthetase (EC 6.3.2.10), encoded by Synpcc7942_1841.
- UDP-N-acetylmuramoyl-L-alanyl-D-glutamyl-6-carboxy-L-lysyl-D-alanyl-D-alanine + Undecaprenyl phosphate → Undecaprenyl-diphospho-N-acetylmuramoyl-L-alanyl-D-glutamyl-meso-2,6-diaminopimeloyl-D-alanyl-D-alanine + UMP in the cytosol. Phospho-N-acetylmuramoyl-pentapeptide-transferase (meso-2,6-diaminopimelate) (EC 2.7.8.13), encoded by Synpcc7942_0152.
- Undecaprenyl-diphospho-N-acetylmuramoyl-L-alanyl-D-glutamyl-meso-2,6-diaminopimeloyl-D-alanyl-D-alanine + UDP-N-acetyl-D-glucosamine → H+ + Undecaprenyl-diphospho-N-acetylmuramoyl-(N-acetylglucosamine)-L-ala-D-glu-meso-2,6-diaminopimeloyl-D-ala-D-ala + UDP in the cytosol. UDP-N-acetylglucosamine-N-acetylmuramyl-(pentapeptide)pyrophosphoryl-undecaprenol N-acetylglucosamine transferase (EC 2.4.1.227), encoded by Synpcc7942_2312.
- UDP-N-acetyl-D-glucosamine + Undecaprenyl phosphate → UMP + Undecaprenyl diphospho N-acetyl-glucosamine in the cytosol. UDP-N-acetylglucosamine:undecaprenylphosphate N-acetylglucosamine -1-phosphate transferase, encoded by Synpcc7942_0281.
- alpha-D-Glucosamine 1-phosphate ⇌ D-Glucosamine 6-phosphate in the cytosol. Phosphoglucosamine mutase (EC 5.4.2.10), encoded by Synpcc7942_2132.
- D-Fructose 6-phosphate + L-Glutamine ⇌ L-Glutamate + D-Glucosamine 6-phosphate in the cytosol. Glutamine-fructose-6-phosphate transaminase (EC 2.6.1.16), encoded by Synpcc7942_0534.
- D-Glutamate ⇌ L-Glutamate in the cytosol. Glutamate racemase (EC 5.1.1.3), encoded by Synpcc7942_2361.
- di-trans,poly-cis-Undecaprenyl diphosphate + H2O → H+ + Orthophosphate + Undecaprenyl phosphate in the cytosol. Undecaprenyl-diphosphatase, encoded by Synpcc7942_1967.
- H+ + NADPH + But-2-enoyl-[acyl-carrier protein] → NADP+ + Butyryl-[acp] in the cytosol. Enoyl-[acyl-carrier-protein] reductase (NADPH) (n-C4:0) (EC 2.3.1.86), encoded by Synpcc7942_0126.
- H+ + Malonyl-[acyl-carrier protein] + Butyryl-[acp] → 3-Oxohexanoyl-[acp] + CO2 + Acyl-carrier protein in the cytosol. 3-oxoacyl-[acyl-carrier-protein] synthase (n-C6:0) (EC 2.3.1.86), encoded by Synpcc7942_0537.
- H+ + NADPH + 3-Oxohexanoyl-[acp] ⇌ NADP+ + (R)-3-Hydroxyhexanoyl-[acp] in the cytosol. 3-oxoacyl-[acyl-carrier-protein] reductase (n-C6:0) (EC 1.1.1.100, 2.3.1.-, 2.3.1.85), encoded by Synpcc7942_0684.
- (R)-3-Hydroxyhexanoyl-[acp] ⇌ H2O + trans-Hex-2-enoyl-[acp] in the cytosol. 3-hydroxyacyl-[acyl-carrier-protein] dehydratase (n-C6:0) (EC 2.3.1.-, 2.3.1.85, 2.3.1.86), encoded by Synpcc7942_0930.
- H+ + NADPH + trans-Hex-2-enoyl-[acp] → NADP+ + Hexanoyl-[acp] in the cytosol. Enoyl-[acyl-carrier-protein] reductase (NADPH) (n-C6:0) (EC 2.3.1.86), encoded by Synpcc7942_0126.
- H+ + Malonyl-[acyl-carrier protein] + Hexanoyl-[acp] → CO2 + 3-Oxooctanoyl-[acp] + Acyl-carrier protein in the cytosol. 3-oxoacyl-[acyl-carrier-protein] synthase (n-C8:0) (EC 2.3.1.86), encoded by Synpcc7942_0537.
- H+ + NADPH + 3-Oxooctanoyl-[acp] ⇌ NADP+ + (3R)-3-Hydroxyoctanoyl-[acyl-carrier protein] in the cytosol. 3-oxoacyl-[acyl-carrier-protein] reductase (n-C8:0) (EC 1.1.1.100, 2.3.1.-, 2.3.1.85), encoded by Synpcc7942_0684.
- (3R)-3-Hydroxyoctanoyl-[acyl-carrier protein] ⇌ trans-Oct-2-enoyl-[acp] + H2O in the cytosol. 3-hydroxyacyl-[acyl-carrier-protein] dehydratase (n-C8:0) (EC 2.3.1.-, 2.3.1.85, 2.3.1.86), encoded by Synpcc7942_0930.
- trans-Oct-2-enoyl-[acp] + H+ + NADPH → Octanoyl-[acp] + NADP+ in the cytosol. Enoyl-[acyl-carrier-protein] reductase (NADPH) (n-C8:0) (EC 2.3.1.86), encoded by Synpcc7942_0126.
- Octanoyl-[acp] + H+ + Malonyl-[acyl-carrier protein] → 3-Oxodecanoyl-[acp] + CO2 + Acyl-carrier protein in the cytosol. 3-oxoacyl-[acyl-carrier-protein] synthase (n-C10:0) (EC 2.3.1.86), encoded by Synpcc7942_0537.
- H+ + NADPH + 3-Oxodecanoyl-[acp] ⇌ NADP+ + (3R)-3-Hydroxydecanoyl-[acyl-carrier protein] in the cytosol. 3-oxoacyl-[acyl-carrier-protein] reductase (n-C10:0) (EC 1.1.1.100, 2.3.1.-, 2.3.1.85), encoded by Synpcc7942_0684.
- (3R)-3-Hydroxydecanoyl-[acyl-carrier protein] ⇌ trans-Dec-2-enoyl-[acp] + H2O in the cytosol. 3-hydroxyacyl-[acyl-carrier-protein] dehydratase (n-C10:0) (EC 2.3.1.-, 2.3.1.85, 2.3.1.86), encoded by Synpcc7942_0930.
- trans-Dec-2-enoyl-[acp] + H+ + NADPH → NADP+ + Decanoyl-[acp] in the cytosol. Enoyl-[acyl-carrier-protein] reductase (NADPH) (n-C10:0) (EC 2.3.1.86), encoded by Synpcc7942_0126.
- H+ + Decanoyl-[acp] + Malonyl-[acyl-carrier protein] → 3-Oxododecanoyl-[acp] + CO2 + Acyl-carrier protein in the cytosol. 3-oxoacyl-[acyl-carrier-protein] synthase (n-C12:0) (EC 2.3.1.86), encoded by Synpcc7942_0537.
- 3-Oxododecanoyl-[acp] + H+ + NADPH ⇌ NADP+ + (R)-3-Hydroxydodecanoyl-[acp] in the cytosol. 3-oxoacyl-[acyl-carrier-protein] reductase (n-C12:0) (EC 1.1.1.100, 2.3.1.-, 2.3.1.85), encoded by Synpcc7942_0684.
- (R)-3-Hydroxydodecanoyl-[acp] ⇌ H2O + trans-Dodec-2-enoyl-[acp] in the cytosol. 3-hydroxyacyl-[acyl-carrier-protein] dehydratase (n-C12:0) (EC 2.3.1.-, 2.3.1.85, 2.3.1.86), encoded by Synpcc7942_0930.
- H+ + NADPH + trans-Dodec-2-enoyl-[acp] → NADP+ + Dodecanoyl-[acyl-carrier protein] in the cytosol. Enoyl-[acyl-carrier-protein] reductase (NADPH) (n-C12:0) (EC 2.3.1.86), encoded by Synpcc7942_0126.
- H+ + Malonyl-[acyl-carrier protein] + Dodecanoyl-[acyl-carrier protein] → 3-Oxotetradecanoyl-[acp] + CO2 + Acyl-carrier protein in the cytosol. 3-oxoacyl-[acyl-carrier-protein] synthase (n-C14:0) (EC 2.3.1.86), encoded by Synpcc7942_0537.
- 3-Oxotetradecanoyl-[acp] + H+ + NADPH ⇌ NADP+ + (3R)-3-Hydroxytetradecanoyl-[acyl-carrier protein] in the cytosol. 3-oxoacyl-[acyl-carrier-protein] reductase (n-C14:0) (EC 1.1.1.100, 2.3.1.-, 2.3.1.85), encoded by Synpcc7942_0684.
- (3R)-3-Hydroxytetradecanoyl-[acyl-carrier protein] ⇌ trans-Tetradec-2-enoyl-[acp] + H2O in the cytosol. 3-hydroxyacyl-[acyl-carrier-protein] dehydratase (n-C14:0) (EC 2.3.1.-, 2.3.1.85, 2.3.1.86), encoded by Synpcc7942_0930.
- trans-Tetradec-2-enoyl-[acp] + H+ + NADPH → NADP+ + Tetradecanoyl-[acp] in the cytosol. Enoyl-[acyl-carrier-protein] reductase (NADPH) (n-C14:0) (EC 2.3.1.86), encoded by Synpcc7942_0126.
- Tetradecanoyl-[acp] + H+ + Malonyl-[acyl-carrier protein] → 3-Oxohexadecanoyl-[acp] + CO2 + Acyl-carrier protein in the cytosol. 3-oxoacyl-[acyl-carrier-protein] synthase (n-C16:0) (EC 2.3.1.86), encoded by Synpcc7942_0537.
- H+ + NADPH + 3-Oxohexadecanoyl-[acp] ⇌ NADP+ + (3R)-3-Hydroxypalmitoyl-[acyl-carrier protein] in the cytosol. 3-oxoacyl-[acyl-carrier-protein] reductase (n-C16:0) (EC 1.1.1.100, 2.3.1.-, 2.3.1.85), encoded by Synpcc7942_0684.
- (3R)-3-Hydroxypalmitoyl-[acyl-carrier protein] ⇌ trans-Hexadec-2-enoyl-[acp] + H2O in the cytosol. 3-hydroxyacyl-[acyl-carrier-protein] dehydratase (n-C16:0) (EC 2.3.1.-, 2.3.1.85, 2.3.1.86), encoded by Synpcc7942_0930.
- trans-Hexadec-2-enoyl-[acp] + H+ + NADPH → NADP+ + (9Z)-Hexadecanoyl-[acp] in the cytosol. Enoyl-[acyl-carrier-protein] reductase (NADPH) (n-C16:0) (EC 1.3.1.10), encoded by Synpcc7942_0126.
- H+ + Malonyl-[acyl-carrier protein] + (9Z)-Hexadecanoyl-[acp] → 3-Oxostearoyl-[acp] + CO2 + Acyl-carrier protein in the cytosol. 3-oxoacyl-[acyl-carrier-protein] synthase (n-C18:0) (EC 2.3.1.41), encoded by Synpcc7942_0537.
- H+ + NADPH + 3-Oxostearoyl-[acp] ⇌ NADP+ + 3-Hydroxyoctadecanoyl-[acp] in the cytosol. 3-oxoacyl-[acyl-carrier-protein] reductase (n-C18:0) (EC 1.1.1.100), encoded by Synpcc7942_0684.
- 3-Hydroxyoctadecanoyl-[acp] ⇌ (2E)-Octadecenoyl-[acp] + H2O in the cytosol. 3-hydroxyacyl-[acyl-carrier-protein] dehydratase (n-C18:0) (EC 2.3.1.-, 4.2.1.-, 4.2.1.61), encoded by Synpcc7942_0930.
- H+ + NADH + (2E)-Octadecenoyl-[acp] ⇌ Octadecanoyl-[acyl-carrier protein] + NAD+ in the cytosol. Enoyl-[acyl-carrier-protein] reductase (NADH) (n-C18:0) (EC 1.3.1.9), encoded by Synpcc7942_0126.
- ATP + Octadecanoate (n-C18:0) + Acyl-carrier protein → AMP + Diphosphate + Octadecanoyl-[acyl-carrier protein] in the cytosol. Acyl-[acyl-carrier-protein] synthetase  (n-C18:0) (EC 6.2.1.20), encoded by Synpcc7942_0918.
- GDP-mannose → GDP-4-dehydro-6-deoxy-D-mannose + H2O in the cytosol. GDP-D-mannose dehydratase (EC 4.2.1.47), encoded by Synpcc7942_1342.
- ATP + 2 D-Alanine → H+ + D-Alanyl-D-alanine + Orthophosphate + ADP in the cytosol. D-alanine-D-alanine ligase (reversible) (EC 6.3.2.4), encoded by Synpcc7942_2375.